A KEGG organism pathway
Organism: Xanthomonas citri pv. citri MN12 (Prokaryotes > Bacteria > other Gammaproteobacteria > Xanthomonas) (part 3 of 8)
Genes are placed on KEGG's reference pathway by orthology. The organism may not use every step.

[Reaction sequence 20]
6) Succinate <=> Fumarate. Reaction R02164 (J164_02224, J164_02226, J164_02222, J164_02223), as in step 8 of reaction sequence 3.
7) Fumarate <=> (S)-Malate. Reaction R01082 (J164_01603, J164_01690), as in step 9 of reaction sequence 3.
8) (S)-Malate <=> Oxaloacetate. Reaction R00342 (J164_01129), as in step 10 of reaction sequence 3.

[Reaction sequence 21]
1) Phosphoenolpyruvate + D-Erythrose 4-phosphate <=> 2-Dehydro-3-deoxy-D-arabino-heptonate 7-phosphate. Phosphoenolpyruvate + D-Erythrose 4-phosphate + H2O <=> 2-Dehydro-3-deoxy-D-arabino-heptonate 7-phosphate + Orthophosphate (R01826, EC 2.5.1.54). Catalysed by 3-deoxy-7-phosphoheptulonate synthase: J164_00663, J164_01123.
2) 2-Dehydro-3-deoxy-D-arabino-heptonate 7-phosphate <=> 3-Dehydroquinate. 2-Dehydro-3-deoxy-D-arabino-heptonate 7-phosphate <=> 3-Dehydroquinate + Orthophosphate (R03083, EC 4.2.3.4). Catalysed by 3-dehydroquinate synthase: J164_03172.
3) 3-Dehydroquinate <=> 3-Dehydroshikimate. 3-Dehydroquinate <=> 3-Dehydroshikimate + H2O (R03084, EC 4.2.1.10). Catalysed by 3-dehydroquinate dehydratase I: J164_04333; 3-dehydroquinate dehydratase II: J164_00650.
4) 3-Dehydroshikimate <=> Shikimate. Shikimate + NADP+ <=> 3-Dehydroshikimate + NADPH + H+ (R02413, EC 1.1.1.25). Catalysed by shikimate dehydrogenase: J164_04162.
5) Shikimate <=> Shikimate 3-phosphate. ATP + Shikimate <=> ADP + Shikimate 3-phosphate (R02412, EC 2.7.1.71). Catalysed by shikimate kinase: J164_03171.
6) Shikimate 3-phosphate <=> 5-O-(1-Carboxyvinyl)-3-phosphoshikimate. Phosphoenolpyruvate + Shikimate 3-phosphate <=> Orthophosphate + 5-O-(1-Carboxyvinyl)-3-phosphoshikimate (R03460, EC 2.5.1.19). Catalysed by 3-phosphoshikimate 1-carboxyvinyltransferase: J164_01799.
7) 5-O-(1-Carboxyvinyl)-3-phosphoshikimate <=> Chorismate. 5-O-(1-Carboxyvinyl)-3-phosphoshikimate <=> Chorismate + Orthophosphate (R01714, EC 4.2.3.5). Catalysed by chorismate synthase: J164_02890.

[Reaction sequence 22]
1) D-Fructose 6-phosphate <=> D-Glucosamine 6-phosphate. L-Glutamine + D-Fructose 6-phosphate <=> L-Glutamate + D-Glucosamine 6-phosphate (R00768, EC 2.6.1.16). Catalysed by glutamine---fructose-6-phosphate transaminase (isomerizing): J164_00832, J164_03796.
2) D-Glucosamine 6-phosphate <=> alpha-D-Glucosamine 1-phosphate. alpha-D-Glucosamine 1-phosphate <=> D-Glucosamine 6-phosphate (R02060, EC 5.4.2.10). Catalysed by phosphoglucosamine mutase: J164_02877.
3) alpha-D-Glucosamine 1-phosphate <=> N-Acetyl-alpha-D-glucosamine 1-phosphate. Acetyl-CoA + alpha-D-Glucosamine 1-phosphate <=> CoA + N-Acetyl-alpha-D-glucosamine 1-phosphate (R05332, EC 2.3.1.157). Catalysed by bifunctional UDP-N-acetylglucosamine pyrophosphorylase / glucosamine-1-phosphate N-acetyltransferase: J164_03803.
4) N-Acetyl-alpha-D-glucosamine 1-phosphate <=> UDP-N-acetyl-alpha-D-glucosamine. UTP + N-Acetyl-alpha-D-glucosamine 1-phosphate <=> Diphosphate + UDP-N-acetyl-alpha-D-glucosamine (R00416, EC 2.7.7.23). Catalysed by bifunctional UDP-N-acetylglucosamine pyrophosphorylase / glucosamine-1-phosphate N-acetyltransferase: J164_03803.
5) UDP-N-acetyl-alpha-D-glucosamine <=> UDP-N-acetyl-3-(1-carboxyvinyl)-D-glucosamine. Phosphoenolpyruvate + UDP-N-acetyl-alpha-D-glucosamine <=> UDP-N-acetyl-3-(1-carboxyvinyl)-D-glucosamine + Orthophosphate (R00660, EC 2.5.1.7). Catalysed by UDP-N-acetylglucosamine 1-carboxyvinyltransferase: J164_03125.
6) UDP-N-acetyl-3-(1-carboxyvinyl)-D-glucosamine <=> UDP-N-acetylmuramate. UDP-N-acetylmuramate + NAD+ <=> UDP-N-acetyl-3-(1-carboxyvinyl)-D-glucosamine + NADH + H+ (R03191, EC 1.3.1.98). Catalysed by UDP-N-acetylmuramate dehydrogenase: J164_01948. Alternatively: UDP-N-acetylmuramate + NADP+ <=> UDP-N-acetyl-3-(1-carboxyvinyl)-D-glucosamine + NADPH + H+ (R03192, EC 1.3.1.98). Catalysed by UDP-N-acetylmuramate dehydrogenase: J164_01948.

[Reaction sequence 23]
1) Chorismate <=> Anthranilate. Chorismate + Ammonia <=> Anthranilate + Pyruvate + H2O (R00985, EC 4.1.3.27). Catalysed by anthranilate synthase component I: J164_00595; anthranilate synthase component II: J164_00597. Alternatively: Chorismate + L-Glutamine <=> Anthranilate + Pyruvate + L-Glutamate (R00986, EC 4.1.3.27). Catalysed by anthranilate synthase component I: J164_00595; anthranilate synthase component II: J164_00597.
2) Anthranilate <=> N-(5-Phospho-D-ribosyl)anthranilate. N-(5-Phospho-D-ribosyl)anthranilate + Diphosphate <=> Anthranilate + 5-Phospho-alpha-D-ribose 1-diphosphate (R01073, EC 2.4.2.18). Catalysed by anthranilate phosphoribosyltransferase: J164_00599.
3) N-(5-Phospho-D-ribosyl)anthranilate <=> 1-(2-Carboxyphenylamino)-1-deoxy-D-ribulose 5-phosphate (R03509, EC 5.3.1.24). Catalysed by phosphoribosylanthranilate isomerase: J164_02883.
4) 1-(2-Carboxyphenylamino)-1-deoxy-D-ribulose 5-phosphate <=> Indoleglycerol phosphate. 1-(2-Carboxyphenylamino)-1-deoxy-D-ribulose 5-phosphate <=> Indoleglycerol phosphate + CO2 + H2O (R03508, EC 4.1.1.48). Catalysed by indole-3-glycerol phosphate synthase: J164_00600.
5) Indoleglycerol phosphate <=> L-Tryptophan. L-Serine + Indoleglycerol phosphate <=> L-Tryptophan + D-Glyceraldehyde 3-phosphate + H2O (R02722, EC 4.2.1.20). Catalysed by tryptophan synthase alpha chain: J164_02879; tryptophan synthase beta chain: J164_02881.

[Reaction sequence 24]
1) Acetyl-CoA + Oxaloacetate <=> Citrate. Reaction R00351 (J164_03548, J164_01268), as in step 1 of reaction sequence 3.
2) Citrate <=> cis-Aconitate. Reaction R01325 (J164_02029, J164_02026), as in step 2 of reaction sequence 3.
3) cis-Aconitate <=> Isocitrate. Reaction R01900 (J164_02029, J164_02026), as in step 2 of reaction sequence 3.
4) Isocitrate <=> Glyoxylate. Isocitrate <=> Succinate + Glyoxylate (R00479, EC 4.1.3.1). Catalysed by isocitrate/methylisocitrate lyase: J164_00372.
5) Acetyl-CoA + Glyoxylate <=> (S)-Malate. (S)-Malate + CoA <=> Acetyl-CoA + H2O + Glyoxylate (R00472, EC 2.3.3.9). Catalysed by malate synthase: J164_00371.
6) (S)-Malate <=> Oxaloacetate. Reaction R00342 (J164_01129), as in step 10 of reaction sequence 3.

[Reaction sequence 25]
1) L-Aspartate <=> 4-Phospho-L-aspartate. Reaction R00480 (J164_01964, J164_03071), as in step 1 of reaction sequence 10.
2) 4-Phospho-L-aspartate <=> L-Aspartate 4-semialdehyde. Reaction R02291 (J164_02888), as in step 2 of reaction sequence 10.
3) L-Aspartate 4-semialdehyde <=> L-Homoserine. L-Homoserine + NAD+ <=> L-Aspartate 4-semialdehyde + NADH + H+ (R01773, EC 1.1.1.3). Catalysed by homoserine dehydrogenase: J164_03199; bifunctional aspartokinase / homoserine dehydrogenase 1: J164_01964. Alternatively: L-Homoserine + NADP+ <=> L-Aspartate 4-semialdehyde + NADPH + H+ (R01775, EC 1.1.1.3). Catalysed by homoserine dehydrogenase: J164_03199; bifunctional aspartokinase / homoserine dehydrogenase 1: J164_01964.
4) L-Homoserine <=> O-Phospho-L-homoserine. ATP + L-Homoserine <=> ADP + O-Phospho-L-homoserine (R01771, EC 2.7.1.39). Catalysed by homoserine kinase: J164_01965.
5) O-Phospho-L-homoserine <=> L-Threonine. O-Phospho-L-homoserine + H2O <=> L-Threonine + Orthophosphate (R01466, EC 4.2.3.1). Catalysed by threonine synthase: J164_01967.

[Reaction sequence 26]
1) UDP <=> dUDP. Reaction R02018 (J164_04203, J164_04202), as in step 7 of reaction sequence 16.
2) dUDP <=> dUTP. Reaction R02331 (J164_02162), as in step 8 of reaction sequence 16.
3) dUTP <=> dUMP. dUTP + H2O <=> dUMP + Diphosphate (R02100, EC 3.6.1.23). Catalysed by dUTP diphosphatase: J164_04065.
4) dUMP <=> dTMP. dUMP + 5,10-Methylenetetrahydrofolate <=> Dihydrofolate + dTMP (R02101, EC 2.1.1.45). Catalysed by thymidylate synthase: J164_00965.
5) dTMP <=> dTDP. ATP + dTMP <=> ADP + dTDP (R02094, EC 2.7.4.9). Catalysed by dTMP kinase: J164_04143.
6) dTDP <=> dTTP. ATP + dTDP <=> ADP + dTTP (R02093, EC 2.7.4.6). Catalysed by nucleoside-diphosphate kinase: J164_02162.

[Reaction sequence 27 (genes listed for only part of it)]
1) AMP <=> IMP. Reaction R00181. No gene is listed for this step.
2) IMP <=> Inosine. IMP + H2O <=> Inosine + Orthophosphate (R01126, EC 3.1.3.5). Catalysed by 5'-nucleotidase: J164_01744; 5'/3'-nucleotidase: J164_01867.
3) From the substrate of step 1: AMP <=> Adenosine. AMP + H2O <=> Adenosine + Orthophosphate (R00183, EC 3.1.3.5). Catalysed by 5'-nucleotidase: J164_01744; 5'/3'-nucleotidase: J164_01867.
4) Adenosine <=> Inosine. Adenosine + H2O <=> Inosine + Ammonia (R01560, EC 3.5.4.4). Catalysed by adenosine deaminase: J164_00423; purine-nucleoside/S-methyl-5'-thioadenosine phosphorylase / adenosine deaminase: J164_03375.
5) Inosine <=> Hypoxanthine. Inosine + Orthophosphate <=> Hypoxanthine + alpha-D-Ribose 1-phosphate (R01863, EC 2.4.2.1). Catalysed by purine-nucleoside/S-methyl-5'-thioadenosine phosphorylase / adenosine deaminase: J164_03375.
6) Hypoxanthine <=> Xanthine. Hypoxanthine + NAD+ + H2O <=> Xanthine + NADH + H+ (R01768, EC 1.17.1.4). Catalysed by xanthine dehydrogenase YagR molybdenum-binding subunit: J164_01320, J164_03060; xanthine dehydrogenase YagS FAD-binding subunit: J164_01321, J164_03061; xanthine dehydrogenase YagT iron-sulfur-binding subunit: J164_01322, J164_03062.
7) Xanthine <=> Urate. Xanthine + NAD+ + H2O <=> Urate + NADH + H+ (R02103, EC 1.17.1.4). Catalysed by xanthine dehydrogenase YagR molybdenum-binding subunit: J164_01320, J164_03060; xanthine dehydrogenase YagS FAD-binding subunit: J164_01321, J164_03061; xanthine dehydrogenase YagT iron-sulfur-binding subunit: J164_01322, J164_03062.

[Reaction sequence 28]
1) IMP <=> Xanthosine 5'-phosphate. IMP + NAD+ + H2O <=> Xanthosine 5'-phosphate + NADH + H+ (R01130, EC 1.1.1.205). Catalysed by IMP dehydrogenase: J164_02446.
2) Xanthosine 5'-phosphate <=> GMP. ATP + Xanthosine 5'-phosphate + Ammonia <=> AMP + Diphosphate + GMP (R01230, EC 6.3.5.2). Catalysed by GMP synthase (glutamine-hydrolysing): J164_02445, J164_04347. Alternatively: ATP + Xanthosine 5'-phosphate + L-Glutamine + H2O <=> AMP + Diphosphate + GMP + L-Glutamate (R01231, EC 6.3.5.2). Catalysed by GMP synthase (glutamine-hydrolysing): J164_02445, J164_04347.
3) GMP <=> GDP. ATP + GMP <=> ADP + GDP (R00332, EC 2.7.4.8). Catalysed by guanylate kinase: J164_03555.
4) GDP <=> GTP. ATP + GDP <=> ADP + GTP (R00330, EC 2.7.4.6). Catalysed by nucleoside-diphosphate kinase: J164_02162.

[Reaction sequence 29]
1) UMP <=> UDP. ATP + UMP <=> ADP + UDP (R00158, EC 2.7.4.22). Catalysed by uridylate kinase: J164_01561.
2) UDP <=> UTP. ATP + UDP <=> ADP + UTP (R00156, EC 2.7.4.6). Catalysed by nucleoside-diphosphate kinase: J164_02162.
3) UTP <=> CTP. ATP + UTP + Ammonia <=> ADP + Orthophosphate + CTP (R00571, EC 6.3.4.2). Catalysed by CTP synthase: J164_01858. Alternatively: ATP + UTP + L-Glutamine + H2O <=> ADP + Orthophosphate + CTP + L-Glutamate (R00573, EC 6.3.4.2). Catalysed by CTP synthase: J164_01858.
4) CTP <=> CDP. ATP + CDP <=> ADP + CTP (R00570, EC 2.7.4.6). Catalysed by nucleoside-diphosphate kinase: J164_02162.

[Reaction sequence 30]
1) D-Glucuronate <=> D-Fructuronate (R01482, EC 5.3.1.12). Catalysed by glucuronate isomerase: J164_04382.
2) D-Fructuronate <=> D-Mannonate. D-Mannonate + NAD+ <=> D-Fructuronate + NADH + H+ (R02454, EC 1.1.1.57). Catalysed by fructuronate reductase: J164_04365.
3) D-Mannonate <=> 2-Dehydro-3-deoxy-D-gluconate. D-Mannonate <=> 2-Dehydro-3-deoxy-D-gluconate + H2O (R05606, EC 4.2.1.8). Catalysed by mannonate dehydratase: J164_04362.
4) 2-Dehydro-3-deoxy-D-gluconate <=> 2-Dehydro-3-deoxy-6-phospho-D-gluconate. ATP + 2-Dehydro-3-deoxy-D-gluconate <=> ADP + 2-Dehydro-3-deoxy-6-phospho-D-gluconate (R01541, EC 2.7.1.45). Catalysed by 2-dehydro-3-deoxygluconokinase: J164_00255.
5) 2-Dehydro-3-deoxy-6-phospho-D-gluconate <=> Pyruvate + D-Glyceraldehyde 3-phosphate. 2-Dehydro-3-deoxy-6-phospho-D-gluconate <=> D-Glyceraldehyde 3-phosphate + Pyruvate (R05605, EC 4.1.2.14). Catalysed by 2-dehydro-3-deoxyphosphogluconate aldolase / (4S)-4-hydroxy-2-oxoglutarate aldolase: J164_02214.

[Reaction sequence 31]
1) L-Tyrosine <=> 3-(4-Hydroxyphenyl)pyruvate. L-Tyrosine + 2-Oxoglutarate <=> 3-(4-Hydroxyphenyl)pyruvate + L-Glutamate (R00734, EC 2.6.1.57, 2.6.1.9). Catalysed by histidinol-phosphate aminotransferase: J164_01776, J164_01974, J164_03583; aromatic-amino-acid transaminase: J164_00236.
2) 3-(4-Hydroxyphenyl)pyruvate <=> Homogentisate. 3-(4-Hydroxyphenyl)pyruvate + Oxygen <=> Homogentisate + CO2 (R02521, EC 1.13.11.27). Catalysed by 4-hydroxyphenylpyruvate dioxygenase: J164_00572.
3) Homogentisate <=> 4-Maleylacetoacetate. Homogentisate + Oxygen <=> 4-Maleylacetoacetate (R02519, EC 1.13.11.5). Catalysed by homogentisate 1,2-dioxygenase: J164_00573.
4) 4-Maleylacetoacetate <=> 4-Fumarylacetoacetate (R03181, EC 5.2.1.2). Catalysed by maleylacetoacetate isomerase: J164_03767.
5) 4-Fumarylacetoacetate <=> Acetoacetate + Fumarate. Acetoacetate + Fumarate <=> 4-Fumarylacetoacetate + H2O (R01364, EC 3.7.1.2). Catalysed by fumarylacetoacetate (FAA) hydrolase: J164_03768.

[Reaction sequence 32]
1) L-Histidine <=> Urocanate. L-Histidine <=> Urocanate + Ammonia (R01168, EC 4.3.1.3). Catalysed by histidine ammonia-lyase: J164_01786.
2) Urocanate <=> 4-Imidazolone-5-propanoate. 4-Imidazolone-5-propanoate <=> Urocanate + H2O (R02914, EC 4.2.1.49). Catalysed by urocanate hydratase: J164_01784.
3) 4-Imidazolone-5-propanoate <=> N-Formimino-L-glutamate. 4-Imidazolone-5-propanoate + H2O <=> N-Formimino-L-glutamate (R02288, EC 3.5.2.7). Catalysed by imidazolonepropionase: J164_01787.
4) N-Formimino-L-glutamate <=> N-Formyl-L-glutamate. N-Formimino-L-glutamate + H2O <=> N-Formyl-L-glutamate + Ammonia (R02286, EC 3.5.3.13). Catalysed by formimidoylglutamate deiminase: J164_01788.
5) N-Formyl-L-glutamate <=> L-Glutamate. N-Formyl-L-glutamate + H2O <=> Formate + L-Glutamate (R00525, EC 3.5.1.68). Catalysed by N-formylglutamate deformylase: J164_01785.

[Reaction sequence 33]
1) L-Valine <=> 3-Methyl-2-oxobutanoic acid. Reaction R01214 (J164_01049), as in step 5 of reaction sequence 7.
2) 3-Methyl-2-oxobutanoic acid <=> 2-Dehydropantoate. 5,10-Methylenetetrahydrofolate + 3-Methyl-2-oxobutanoic acid + H2O <=> Tetrahydrofolate + 2-Dehydropantoate (R01226, EC 2.1.2.11). Catalysed by 3-methyl-2-oxobutanoate hydroxymethyltransferase: J164_01930.
3) 2-Dehydropantoate <=> (R)-Pantoate. (R)-Pantoate + NADP+ <=> 2-Dehydropantoate + NADPH + H+ (R02472, EC 1.1.1.169). Catalysed by 2-dehydropantoate 2-reductase: J164_04196.
4) New starting compound: L-Aspartate <=> beta-Alanine. L-Aspartate <=> beta-Alanine + CO2 (R00489, EC 4.1.1.11). Catalysed by aspartate 1-decarboxylase: J164_01932.
5) (R)-Pantoate + beta-Alanine <=> Pantothenate. ATP + (R)-Pantoate + beta-Alanine <=> AMP + Diphosphate + Pantothenate (R02473, EC 6.3.2.1). Catalysed by pantoate--beta-alanine ligase: J164_01931.

[Reaction sequence 34]
1) Pantothenate <=> D-4'-Phosphopantothenate. ATP + Pantothenate <=> ADP + D-4'-Phosphopantothenate (R03018, EC 2.7.1.33). Catalysed by type III pantothenate kinase: J164_04146.
2) D-4'-Phosphopantothenate <=> (R)-4'-Phosphopantothenoyl-L-cysteine. CTP + D-4'-Phosphopantothenate + L-Cysteine <=> CMP + Diphosphate + (R)-4'-Phosphopantothenoyl-L-cysteine (R04231, EC 6.3.2.5). Catalysed by phosphopantothenoylcysteine decarboxylase / phosphopantothenate---cysteine ligase: J164_04066.
3) (R)-4'-Phosphopantothenoyl-L-cysteine <=> Pantetheine 4'-phosphate. (R)-4'-Phosphopantothenoyl-L-cysteine <=> Pantetheine 4'-phosphate + CO2 (R03269, EC 4.1.1.36). Catalysed by phosphopantothenoylcysteine decarboxylase / phosphopantothenate---cysteine ligase: J164_04066.
4) Pantetheine 4'-phosphate <=> Dephospho-CoA. ATP + Pantetheine 4'-phosphate <=> Diphosphate + Dephospho-CoA (R03035, EC 2.7.7.3). Catalysed by pantetheine-phosphate adenylyltransferase: J164_02690.
5) Dephospho-CoA <=> CoA. ATP + Dephospho-CoA <=> ADP + CoA (R00130, EC 2.7.1.24). Catalysed by dephospho-CoA kinase: J164_03407.

[Reaction sequence 35]
1) Pimeloyl-[acyl-carrier protein] <=> 8-Amino-7-oxononanoate. Pimeloyl-[acyl-carrier protein] + L-Alanine <=> 8-Amino-7-oxononanoate + Acyl-carrier protein + CO2 (R10124, EC 2.3.1.47). Catalysed by 8-amino-7-oxononanoate synthase: J164_00505.
2) New starting compound: Pimeloyl-CoA <=> 8-Amino-7-oxononanoate. Pimeloyl-CoA + L-Alanine <=> 8-Amino-7-oxononanoate + CoA + CO2 (R03210, EC 2.3.1.47). Catalysed by 8-amino-7-oxononanoate synthase: J164_00505.
3) 8-Amino-7-oxononanoate <=> 7,8-Diaminononanoate. S-Adenosyl-L-methionine + 8-Amino-7-oxononanoate <=> S-Adenosyl-4-methylthio-2-oxobutanoate + 7,8-Diaminononanoate (R03231, EC 2.6.1.62). Catalysed by adenosylmethionine---8-amino-7-oxononanoate aminotransferase: J164_03229.
4) 7,8-Diaminononanoate <=> Dethiobiotin. ATP + 7,8-Diaminononanoate + CO2 <=> ADP + Orthophosphate + Dethiobiotin (R03182, EC 6.3.3.3). Catalysed by dethiobiotin synthetase: J164_03775.
5) Dethiobiotin <=> Biotin. Dethiobiotin + Sulfur donor + 2 S-Adenosyl-L-methionine + 2 e- + 2 H+ <=> Biotin + 2 L-Methionine + 2 5'-Deoxyadenosine (R01078, EC 2.8.1.6). Catalysed by biotin synthase: J164_00506.

[Reaction sequence 36]
1) D-Galactonate <=> 2-Dehydro-3-deoxy-D-galactonate. D-Galactonate <=> 2-Dehydro-3-deoxy-D-galactonate + H2O (R03033, EC 4.2.1.6). Catalysed by galactonate dehydratase: J164_01907.
2) 2-Dehydro-3-deoxy-D-galactonate <=> 2-Dehydro-3-deoxy-6-phospho-D-galactonate. ATP + 2-Dehydro-3-deoxy-D-galactonate <=> ADP + 2-Dehydro-3-deoxy-6-phospho-D-galactonate (R03387, EC 2.7.1.58). Catalysed by 2-dehydro-3-deoxygalactonokinase: J164_01905.
3) 2-Dehydro-3-deoxy-6-phospho-D-galactonate <=> D-Glyceraldehyde 3-phosphate. 2-Dehydro-3-deoxy-6-phospho-D-galactonate <=> Pyruvate + D-Glyceraldehyde 3-phosphate (R01064, EC 4.1.2.21). Catalysed by 2-dehydro-3-deoxyphosphogalactonate aldolase: J164_01908.
4) D-Glyceraldehyde 3-phosphate <=> 3-Phospho-D-glyceroyl phosphate. Reaction R01061 (J164_03511), as in step 6 of reaction sequence 9.
5) 3-Phospho-D-glyceroyl phosphate <=> 3-Phospho-D-glycerate. Reaction R01512 (J164_03506), as in step 7 of reaction sequence 9.

[Reaction sequence 37]
1) GTP <=> (8S)-3',8-Cyclo-7,8-dihydroguanosine 5'-triphosphate. GTP + S-Adenosyl-L-methionine + Reduced acceptor <=> (8S)-3',8-Cyclo-7,8-dihydroguanosine 5'-triphosphate + 5'-Deoxyadenosine + L-Methionine + Acceptor (R09394, EC 4.1.99.22). Catalysed by GTP 3',8-cyclase: J164_01227.
2) (8S)-3',8-Cyclo-7,8-dihydroguanosine 5'-triphosphate <=> Precursor Z. (8S)-3',8-Cyclo-7,8-dihydroguanosine 5'-triphosphate + H2O <=> Precursor Z + Diphosphate (R11372, EC 4.6.1.17). Catalysed by cyclic pyranopterin monophosphate synthase: J164_01228.
3) Precursor Z <=> Molybdopterin. Precursor Z + 2 Thiocarboxy-[sulfur-carrier protein] <=> Molybdopterin + 2 Sulfur-carrier protein (R09395, EC 2.8.1.12). Catalysed by molybdopterin synthase catalytic subunit: J164_01230.
4) Molybdopterin <=> Adenylated molybdopterin. ATP + Molybdopterin <=> Diphosphate + Adenylated molybdopterin (R09726, EC 2.7.7.75). Catalysed by molybdopterin adenylyltransferase: J164_01064.
5) Adenylated molybdopterin <=> Molybdoenzyme molybdenum cofactor. Adenylated molybdopterin + Molybdate <=> Molybdoenzyme molybdenum cofactor + AMP + H2O (R09735, EC 2.10.1.1). Catalysed by molybdopterin molybdotransferase: J164_02169, J164_02179.

[Reaction sequence 38]
1) L-Methionine <=> S-Adenosyl-L-methionine. Reaction R00177 (J164_00935), as in step 1 of reaction sequence 14.
2) S-Adenosyl-L-methionine <=> S-Adenosyl-L-homocysteine. S-Adenosyl-L-methionine + DNA cytosine <=> S-Adenosyl-L-homocysteine + 5-Methylcytosine in DNA (R04858, EC 2.1.1.37). Catalysed by DNA (cytosine-5)-methyltransferase 1: J164_02362.
3) S-Adenosyl-L-homocysteine <=> L-Homocysteine. S-Adenosyl-L-homocysteine + H2O <=> Adenosine + L-Homocysteine (R00192, EC 3.13.2.1). Catalysed by adenosylhomocysteinase: J164_00926.
4) L-Serine + L-Homocysteine <=> L-Cystathionine. L-Serine + L-Homocysteine <=> L-Cystathionine + H2O (R01290, EC 4.2.1.22). Catalysed by cystathionine beta-synthase: J164_03762.

[Reaction sequence 39]
1) IMP <=> N6-(1,2-Dicarboxyethyl)-AMP. GTP + IMP + L-Aspartate <=> GDP + Orthophosphate + N6-(1,2-Dicarboxyethyl)-AMP (R01135, EC 6.3.4.4). Catalysed by adenylosuccinate synthase: J164_01289.
2) N6-(1,2-Dicarboxyethyl)-AMP <=> AMP. N6-(1,2-Dicarboxyethyl)-AMP <=> Fumarate + AMP (R01083, EC 4.3.2.2). Catalysed by adenylosuccinate lyase: J164_01687.
3) AMP <=> ADP. ATP + AMP <=> 2 ADP (R00127, EC 2.7.4.3). Catalysed by adenylate kinase: J164_03597.
4) ADP <=> ATP. ATP + NDP <=> ADP + Nucleoside triphosphate (R00331, EC 2.7.4.6). Catalysed by nucleoside-diphosphate kinase: J164_02162.

[Reaction sequence 40]
1) D-Ribulose 5-phosphate <=> D-Arabinose 5-phosphate. D-Arabinose 5-phosphate <=> D-Ribulose 5-phosphate (R01530, EC 5.3.1.13). Catalysed by arabinose-5-phosphate isomerase: J164_03127.
2) D-Arabinose 5-phosphate <=> 3-Deoxy-D-manno-octulosonate 8-phosphate. 3-Deoxy-D-manno-octulosonate 8-phosphate + Orthophosphate <=> Phosphoenolpyruvate + D-Arabinose 5-phosphate + H2O (R03254, EC 2.5.1.55). Catalysed by 2-dehydro-3-deoxyphosphooctonate aldolase (KDO 8-P synthase): J164_01859.
3) 3-Deoxy-D-manno-octulosonate 8-phosphate <=> 3-Deoxy-D-manno-octulosonate. 3-Deoxy-D-manno-octulosonate 8-phosphate + H2O <=> 3-Deoxy-D-manno-octulosonate + Orthophosphate (R03350, EC 3.1.3.45). Catalysed by 3-deoxy-D-manno-octulosonate 8-phosphate phosphatase (KDO 8-P phosphatase): J164_03128.
4) 3-Deoxy-D-manno-octulosonate <=> CMP-3-deoxy-D-manno-octulosonate. CTP + 3-Deoxy-D-manno-octulosonate <=> Diphosphate + CMP-3-deoxy-D-manno-octulosonate (R03351, EC 2.7.7.38). Catalysed by 3-deoxy-manno-octulosonate cytidylyltransferase (CMP-KDO synthetase): J164_02237.

[Reaction sequence 41]
1) Sulfate <=> Adenylyl sulfate. ATP + Sulfate <=> Diphosphate + Adenylyl sulfate (R00529, EC 2.7.7.4). Catalysed by bifunctional enzyme CysN/CysC: J164_03488; sulfate adenylyltransferase subunit 2: J164_03489.
2) Adenylyl sulfate <=> 3'-Phosphoadenylyl sulfate. ATP + Adenylyl sulfate <=> ADP + 3'-Phosphoadenylyl sulfate (R00509, EC 2.7.1.25). Catalysed by bifunctional enzyme CysN/CysC: J164_03488.
3) 3'-Phosphoadenylyl sulfate <=> Sulfite. Thioredoxin + 3'-Phosphoadenylyl sulfate <=> Thioredoxin disulfide + Sulfite + Adenosine 3',5'-bisphosphate (R02021, EC 1.8.4.8). Catalysed by phosphoadenosine phosphosulfate reductase: J164_03492.
4) Sulfite <=> Hydrogen sulfide. Hydrogen sulfide + 3 NADP+ + 3 H2O <=> Sulfite + 3 NADPH + 3 H+ (R00858, EC 1.8.1.2). Catalysed by sulfite reductase (NADPH) flavoprotein alpha-component: J164_03108, J164_03490, J164_04164; sulfite reductase (NADPH) hemoprotein beta-component: J164_03491.

[Reaction sequence 42]
1) Glycine + Lipoylprotein <=> [Protein]-S8-aminomethyldihydrolipoyllysine + CO2 (R03425, EC 1.4.4.2). Catalysed by glycine cleavage system P protein (glycine dehydrogenase): J164_01349.
2) [Protein]-S8-aminomethyldihydrolipoyllysine + Tetrahydrofolate <=> Dihydrolipoylprotein + 5,10-Methylenetetrahydrofolate + Ammonia (R04125, EC 2.1.2.10). Catalysed by glycine cleavage system T protein (aminomethyltransferase): J164_03222.
3) Dihydrolipoylprotein <=> Lipoylprotein. Dihydrolipoylprotein + NAD+ <=> Lipoylprotein + NADH + H+ (R03815, EC 1.8.1.4). Catalysed by dihydrolipoyl dehydrogenase: J164_01681, J164_03817.
4) From the substrate of step 2: Glycine + Tetrahydrofolate <=> Ammonia + 5,10-Methylenetetrahydrofolate. Glycine + Tetrahydrofolate + NAD+ <=> 5,10-Methylenetetrahydrofolate + Ammonia + CO2 + NADH + H+ (R01221, EC 1.4.1.27). Catalysed by glycine cleavage system P protein (glycine dehydrogenase): J164_01349; dihydrolipoyl dehydrogenase: J164_01681, J164_03817; glycine cleavage system T protein (aminomethyltransferase): J164_03222; glycine cleavage system H protein: J164_03221.

[Reaction sequence 43]
1) 3-Methyl-2-oxobutanoic acid + Acetyl-CoA <=> alpha-Isopropylmalate. alpha-Isopropylmalate + CoA <=> Acetyl-CoA + 3-Methyl-2-oxobutanoic acid + H2O (R01213, EC 2.3.3.13). Catalysed by 2-isopropylmalate synthase: J164_03616.
2) alpha-Isopropylmalate => (2R,3S)-3-Isopropylmalate. alpha-Isopropylmalate <=> 2-Isopropylmaleate + H2O (R03968, EC 4.2.1.33). Catalysed by 3-isopropylmalate/(R)-2-methylmalate dehydratase large subunit: J164_03619; 3-isopropylmalate/(R)-2-methylmalate dehydratase small subunit: J164_03618. Then: (2R,3S)-3-Isopropylmalate <=> 2-Isopropylmaleate + H2O (R04001, EC 4.2.1.33). Catalysed by 3-isopropylmalate/(R)-2-methylmalate dehydratase large subunit: J164_03619; 3-isopropylmalate/(R)-2-methylmalate dehydratase small subunit: J164_03618.
3) (2R,3S)-3-Isopropylmalate <=> 4-Methyl-2-oxopentanoate. (2R,3S)-3-Isopropylmalate + NAD+ <=> (2S)-2-Isopropyl-3-oxosuccinate + NADH + H+ (R04426, EC 1.1.1.85). Catalysed by 3-isopropylmalate dehydrogenase: J164_03617. Then: 4-Methyl-2-oxopentanoate + CO2 <=> (2S)-2-Isopropyl-3-oxosuccinate (R01652). Non-enzymatic.

[Reaction sequence 44 (genes listed for only part of it)]
1) Acetyl-CoA <=> Malonyl-CoA. ATP + Acetyl-CoA + HCO3- <=> ADP + Orthophosphate + Malonyl-CoA (R00742, EC 6.4.1.2). Catalysed by acetyl-CoA carboxylase, biotin carboxylase subunit: J164_00647; acetyl-CoA carboxylase carboxyl transferase subunit alpha: J164_01547; acetyl-CoA carboxylase carboxyl transferase subunit beta: J164_02878; acetyl-CoA carboxylase biotin carboxyl carrier protein: J164_00649.
2) Malonyl-CoA <=> Malonyl-[acyl-carrier protein]. Malonyl-CoA + Acyl-carrier protein <=> CoA + Malonyl-[acyl-carrier protein] (R01626, EC 2.3.1.39). Catalysed by [acyl-carrier-protein] S-malonyltransferase: J164_00684, J164_01256.
3) From the substrate of step 1: Acetyl-CoA <=> Acetyl-[acyl-carrier protein]. Reaction R01624. No gene is listed for this step.
4) Acetyl-[acyl-carrier protein] + Malonyl-[acyl-carrier protein] <=> Acetoacetyl-[acp]. Reaction R04355 (J164_03783, J164_04214, J164_01259), as in step 1 of reaction sequence 1.
* Alternative to steps 3-4: Acetyl-CoA + Malonyl-[acyl-carrier protein] <=> Acetoacetyl-[acp]. Acetyl-CoA + Malonyl-[acyl-carrier protein] <=> Acetoacetyl-[acp] + CoA + CO2 (R10707, EC 2.3.1.180). Catalysed by 3-oxoacyl-[acyl-carrier-protein] synthase III: J164_01254, J164_02109, J164_02738.

[Reaction sequence 45]
1) D-Glucose 1-phosphate <=> dTDP-glucose. dTTP + D-Glucose 1-phosphate <=> Diphosphate + dTDP-glucose (R02328, EC 2.7.7.24). Catalysed by glucose-1-phosphate thymidylyltransferase: J164_03742.
2) dTDP-glucose <=> dTDP-4-oxo-6-deoxy-D-glucose. dTDP-glucose <=> dTDP-4-oxo-6-deoxy-D-glucose + H2O (R06513, EC 4.2.1.46). Catalysed by dTDP-glucose 4,6-dehydratase: J164_03743.
3) dTDP-4-oxo-6-deoxy-D-glucose <=> dTDP-4-dehydro-beta-L-rhamnose (R06514, EC 5.1.3.13). Catalysed by dTDP-4-dehydrorhamnose 3,5-epimerase: J164_03741.
4) dTDP-4-dehydro-beta-L-rhamnose <=> dTDP-L-rhamnose. dTDP-L-rhamnose + NADP+ <=> dTDP-4-dehydro-beta-L-rhamnose + NADPH + H+ (R02777, EC 1.1.1.133). Catalysed by dTDP-4-dehydrorhamnose reductase: J164_03740.

[Reaction sequence 46]
1) Octanoyl-[acp] <=> [Lipoyl-carrier protein E2]-N6-octanoyl-L-lysine. Octanoyl-[acp] + Lipoyl-carrier protein E2 <=> [Lipoyl-carrier protein E2]-N6-octanoyl-L-lysine + Acyl-carrier protein (R12427, EC 2.3.1.181). Catalysed by lipoyl(octanoyl) transferase: J164_00784.
2) [Lipoyl-carrier protein E2]-N6-octanoyl-L-lysine <=> Enzyme N6-(dihydrolipoyl)lysine. [Lipoyl-carrier protein E2]-N6-octanoyl-L-lysine + [Fe-S] cluster scaffold protein carrying a [4Fe-4S]2+ cluster + 2 S-Adenosyl-L-methionine + 2 Reduced [2Fe-2S] ferredoxin + 8 H+ <=> Enzyme N6-(dihydrolipoyl)lysine + [Fe-S] cluster scaffold protein + 2 Hydrogen sulfide + 4 Fe2+ + 2 L-Methionine + 2 5'-Deoxyadenosine + 2 Oxidized [2Fe-2S] ferredoxin (R12423, EC 2.8.1.8). Catalysed by lipoyl synthase: J164_00785.
3) From the substrate of step 1: Octanoyl-[acp] <=> [Glycine cleavage system H]-N6-octanoyl-L-lysine. Octanoyl-[acp] + Glycine cleavage system H <=> [Glycine cleavage system H]-N6-octanoyl-L-lysine + Acyl-carrier protein (R12428, EC 2.3.1.181). Catalysed by lipoyl(octanoyl) transferase: J164_00784.
4) [Glycine cleavage system H]-N6-octanoyl-L-lysine <=> Dihydrolipoylprotein. [Glycine cleavage system H]-N6-octanoyl-L-lysine + [Fe-S] cluster scaffold protein carrying a [4Fe-4S]2+ cluster + 2 S-Adenosyl-L-methionine + 2 Reduced [2Fe-2S] ferredoxin + 8 H+ <=> Dihydrolipoylprotein + [Fe-S] cluster scaffold protein + 2 Hydrogen sulfide + 4 Fe2+ + 2 L-Methionine + 2 5'-Deoxyadenosine + 2 Oxidized [2Fe-2S] ferredoxin (R12424, EC 2.8.1.8). Catalysed by lipoyl synthase: J164_00785.

[Reaction sequence 47]
1) Hydroxyproline <=> cis-4-Hydroxy-D-proline (R03296, EC 5.1.1.8). Catalysed by 4-hydroxyproline epimerase: J164_02717.
2) cis-4-Hydroxy-D-proline <=> 1-Pyrroline-4-hydroxy-2-carboxylate. cis-4-Hydroxy-D-proline + Acceptor <=> 1-Pyrroline-4-hydroxy-2-carboxylate + Reduced acceptor (R11428, EC 1.5.99.-). Catalysed by D-hydroxyproline dehydrogenase subunit beta: J164_02716; D-hydroxyproline dehydrogenase subunit alpha: J164_02714; D-hydroxyproline dehydrogenase subunit gamma: J164_02715.
3) 1-Pyrroline-4-hydroxy-2-carboxylate <=> 2,5-Dioxopentanoate. 1-Pyrroline-4-hydroxy-2-carboxylate + H2O <=> 2,5-Dioxopentanoate + Ammonia (R02280, EC 3.5.4.22). Catalysed by 1-pyrroline-4-hydroxy-2-carboxylate deaminase: J164_02713.
4) 2,5-Dioxopentanoate <=> 2-Oxoglutarate. 2,5-Dioxopentanoate + NADP+ + H2O <=> 2-Oxoglutarate + NADPH + H+ (R00264, EC 1.2.1.26, 1.2.1.3). Catalysed by aldehyde dehydrogenase (NAD+): J164_01005, J164_04370; 2,5-dioxopentanoate dehydrogenase: J164_02712.

[Reaction sequence 48]
1) 1,6-Anhydro-N-acetyl-beta-muramate <=> N-Acetylmuramic acid 6-phosphate. ATP + 1,6-Anhydro-N-acetyl-beta-muramate + H2O <=> ADP + N-Acetylmuramic acid 6-phosphate (R12755, EC 2.7.1.170). Catalysed by anhydro-N-acetylmuramic acid kinase: J164_04051.
2) N-Acetylmuramic acid 6-phosphate <=> N-Acetylmuramate. N-Acetylmuramic acid 6-phosphate + H2O <=> N-Acetylmuramate + Orthophosphate (R11785, EC 3.1.3.105). Catalysed by N-acetyl-D-muramate 6-phosphate phosphatase: J164_02534.

The pathway described above: Metabolic pathways - Xanthomonas citri pv. citri MN12
KEGG pathway xcm01100
